Methionine and cysteine metabolism in Escherichia coli LT 68
Subsystem of AGORA2 Escherichia coli LT 68, a genome-scale metabolic model of Escherichia coli LT 68, version 2.01. It holds 20 reactions and 22 genes.

1. Methyltransferase (5MTHCYST), EC 2.1.1.-
   5 Methyltetrahydropteroyltri L glutamate + S-Adenosyl-L-homocysteine + H+ ⇌ S-Adenosyl-L-methionine + Tetrahydropteroyltri L glutamate  (cytosol)
   Genes: ECLT68_1750

2. S-adenosylhomocysteine nucleosidase reversible (AHCYSNS_r), EC 3.2.2.9
   S-Adenosyl-L-homocysteine + H2O ⇌ Adenine + S-Ribosyl-L-homocysteine  (cytosol)
   Genes: ECLT68_4264 and ECLT68_4264

3. S-ribosylhomocysteine cleavage enzyme (RHCCE), EC 4.4.1.21
   S-Ribosyl-L-homocysteine → 4,5-dihydroxy-2,3-pentanedione + L-homocysteine  (cytosol)
   Genes: ECLT68_2434

4. Cystathionine Beta-Synthase (CYSTS), EC 4.2.1.22
   L-homocysteine + L-serine → L-cystathionine + H2O  (cytosol)
   Genes: 670890.3.5026_7.peg or 670890.3.5035_5.peg

5. cystathionine b-lyase (CYSTL), EC 4.4.1.8
   L-cystathionine + H2O → L-homocysteine + Ammonium + Pyruvate  (cytosol)
   Genes: 670890.3.1976_18.peg

6. Methionine Synthase (METS), EC 2.1.1.13
   5-Methyltetrahydrofolate + L-homocysteine → H+ + L-methionine + 5,6,7,8-Tetrahydrofolate  (cytosol)
   Genes: 670890.3.897.peg

7. Methionine Adenosyltransferase (METAT), EC 2.5.1.6
   ATP + H2O + L-methionine → S-Adenosyl-L-methionine + phosphate + Diphosphate  (cytosol)
   Genes: ECLT68_2164

8. L-methionine-S-oxide reductase, reversible (METSOXR1r), EC 1.8.4.13, 1.8.4.14
   L-Methionine Sulfoxide + Reduced thioredoxin ⇌ H2O + L-methionine + Oxidized thioredoxin  (cytosol)
   Genes: ECLT68_3867

9. cysteine synthase (Thiosulfate) (CYSS3r), EC 2.5.1.47
   O-Acetyl-L-serine + Reduced thioredoxin + thiosulfate(2-) ⇌ Acetate + L-cysteine + H+ + Sulfite + Oxidized thioredoxin  (cytosol)
   Genes: ECLT68_5215

10. Cysteine Desulfhydrase (CYSDS), EC 4.4.1.1
   L-cysteine + H2O → Hydrogen sulfide + Ammonium + Pyruvate  (cytosol)
   Genes: ECLT68_2068

11. cysteine synthase (CYSS), EC 2.5.1.47
   O-Acetyl-L-serine + Hydrogen sulfide → Acetate + L-cysteine + H+  (cytosol)
   Genes: 670890.3.5026_7.peg or 670890.3.5035_5.peg

12. O-Acetyl-L-homoserine succinate-lyase (adding cysteine) (METB1), EC 2.5.1.48
   O-Acetyl-L-homoserine + L-cysteine → Acetate + L-cystathionine + H+  (cytosol)
   Genes: 670890.3.975.peg

13. O-succinylhomoserine lyase reversible (SHSL1r), EC 4.2.99.9
   L-cysteine + O-Succinyl-L-homoserine ⇌ L-cystathionine + H+ + Succinate  (cytosol)
   Genes: ECLT68_1016

14. O-succinylhomoserine lyase (elimination), reversible (SHSL4r), EC 4.2.99.9
   H2O + O-Succinyl-L-homoserine ⇌ 2-Oxobutanoate + H+ + Ammonium + Succinate  (cytosol)
   Genes: ECLT68_1016

15. 5 methyltetrahydropteroyltriglutamate homocysteine S methyltransferase (MTHPTGHM), EC 2.1.1.14
   5 Methyltetrahydropteroyltri L glutamate + L-homocysteine → L-methionine + Tetrahydropteroyltri L glutamate  (cytosol)
   Genes: 670890.3.1675_18.peg

16. homoserine O-succinyltransferase (HSST), EC 2.3.1.46
   L-homoserine + Succinyl-CoA → CoA + O-Succinyl-L-homoserine  (cytosol)
   Genes: 670890.3.906.peg

17. RE3009C
   Phosphoadenosine phosphosulfate + Reduced thioredoxin → 2 H+ + adenosine 3,5-bismonophosphate(4-) + Sulfite + Oxidized thioredoxin  (cytosol)
   Genes: unknown gene and ECLT68_2339

18. Serine acetyltransferase (EC 2.3.1.30) (SERATi)
   Acetyl-CoA + L-serine → O-Acetyl-L-serine + CoA  (cytosol)
   Genes: 670890.3.1433_1.peg or 670890.3.4328_4.peg

19. 2-keto-4-methylthiobutyrate transamination (UNK3), EC 2.6.1.5, 2.6.1.57
   2-keto-4-methylthiobutyrate + L-glutamate → 2-Oxoglutarate + L-methionine  (cytosol)
   Genes: ECLT68_4789

20. L-Serine Ammonia-Lyase Ec:4.3.1.17 (r0060)
   L-serine → Ammonium + Pyruvate  (cytosol)
   Genes: (ECLT68_2301 or ECLT68_1952 or ECLT68_0205) and (ECLT68_1952 or ECLT68_2301 or ECLT68_0205)